# Biosynthesis of cofactors - Methanothermobacter thermautotrophicus
KEGG pathway mth01240
Organism: Methanothermobacter thermautotrophicus (Prokaryotes > Archaea > Methanobacteriota > Methanothermobacter)
Projected from a reference pathway through KEGG orthologs, so not all of it need apply to this organism.
Class: Pathway map

## Cobalamin biosynthesis, anaerobic, uroporphyrinogen III => sirohydrochlorin => cobyrinate a,c-diamide (module M00924, complete in this genome)
Step 1: Uroporphyrinogen III => Precorrin 2. 2 S-Adenosyl-L-methionine + Uroporphyrinogen III <=> 2 S-Adenosyl-L-homocysteine + Precorrin 2 (R03194, EC 2.1.1.107). Catalysed by uroporphyrin-III C-methyltransferase: MTH_167.
Step 2: Precorrin 2 => Sirohydrochlorin. Precorrin 2 + NAD+ <=> Sirohydrochlorin + NADH + H+ (R03947, EC 1.3.1.76). Catalysed by precorrin-2 dehydrogenase: MTH_1013.
Step 3: Sirohydrochlorin => Cobalt-sirohydrochlorin. Sirohydrochlorin + Cobalt ion <=> Cobalt-sirohydrochlorin + 2 H+ (R05807, EC 4.99.1.3). Catalysed by sirohydrochlorin cobalto/nickelchelatase: MTH_1397.
Step 4: Cobalt-sirohydrochlorin => Cobalt-factor III. Cobalt-sirohydrochlorin + S-Adenosyl-L-methionine <=> Cobalt-factor III + S-Adenosyl-L-homocysteine (R05808, EC 2.1.1.151). Catalysed by precorrin-2/cobalt-factor-2 C20-methyltransferase: MTH_1348.
Step 5: Cobalt-factor III => Cobalt-precorrin 4. S-Adenosyl-L-methionine + Cobalt-factor III + Reduced acceptor <=> S-Adenosyl-L-homocysteine + Cobalt-precorrin 4 + Acceptor (R11580, EC 2.1.1.272). Catalysed by precorrin-3B C17-methyltransferase / cobalt-factor III methyltransferase: MTH_1403.
Step 6: Cobalt-precorrin 4 => Cobalt-precorrin 5A. Cobalt-precorrin 4 + S-Adenosyl-L-methionine <=> Cobalt-precorrin 5A + S-Adenosyl-L-homocysteine (R05810, EC 2.1.1.271). Catalysed by precorrin-4/cobalt-precorrin-4 C11-methyltransferase: MTH_602.
Step 7: Cobalt-precorrin 5A => Cobalt-precorrin 5B. Cobalt-precorrin 5A + H2O <=> Cobalt-precorrin 5B + Acetaldehyde (R07772, EC 3.7.1.12). Catalysed by cobalt-precorrin 5A hydrolase: MTH_1408.
Step 8: Cobalt-precorrin 5B => Cobalt-precorrin 6. Cobalt-precorrin 5B + S-Adenosyl-L-methionine <=> Cobalt-precorrin 6 + S-Adenosyl-L-homocysteine (R07773, EC 2.1.1.195). Catalysed by cobalt-precorrin-5B (C1)-methyltransferase: MTH_808.
Step 9: Cobalt-precorrin 6 => Cobalt-dihydro-precorrin 6. Cobalt-precorrin 6 + NADH + H+ <=> Cobalt-dihydro-precorrin 6 + NAD+ (R05812, EC 1.3.1.106). Catalysed by precorrin-6A/cobalt-precorrin-6A reductase: MTH_1002.
Step 10: Cobalt-dihydro-precorrin 6 => Cobalt-precorrin 7. Cobalt-dihydro-precorrin 6 + S-Adenosyl-L-methionine <=> Cobalt-precorrin 7 + S-Adenosyl-L-homocysteine + CO2 (R07774, EC 2.1.1.196). Catalysed by cobalt-precorrin-6B (C15)-methyltransferase: MTH_146.
Step 11: Cobalt-precorrin 7 => Cobalt-precorrin 8. Cobalt-precorrin 7 + S-Adenosyl-L-methionine <=> Cobalt-precorrin 8 + S-Adenosyl-L-homocysteine (R07775, EC 2.1.1.289). Catalysed by cobalt-precorrin-7 (C5)-methyltransferase: MTH_1514.
Step 12: Cobalt-precorrin 8 <=> Cobyrinate (R05814, EC 5.4.99.60). Catalysed by precorrin-8X/cobalt-precorrin-8 methylmutase: MTH_227.
Step 13: Cobyrinate => Cob(II)yrinate a,c diamide. Cobyrinate + 2 L-Glutamine + 2 ATP + 2 H2O <=> Cob(II)yrinate a,c diamide + 2 L-Glutamate + 2 ADP + 2 Orthophosphate (R05815, EC 6.3.5.11). Catalysed by cobyrinic acid a,c-diamide synthase: MTH_1460.

## 2-Oxocarboxylic acid chain extension, 2-oxoglutarate => 2-oxoadipate => 2-oxopimelate => 2-oxosuberate (module M00608, complete in this genome)
Step 1: 2-Oxoglutarate + Acetyl-CoA => (R)-2-Hydroxybutane-1,2,4-tricarboxylate. Acetyl-CoA + H2O + 2-Oxoglutarate <=> (R)-2-Hydroxybutane-1,2,4-tricarboxylate + CoA (R00271, EC 2.3.3.14). Catalysed by methanogen homocitrate synthase: MTH_1630.
Step 2: (R)-2-Hydroxybutane-1,2,4-tricarboxylate => (Z)-But-1-ene-1,2,4-tricarboxylate. (R)-2-Hydroxybutane-1,2,4-tricarboxylate <=> (Z)-But-1-ene-1,2,4-tricarboxylate + H2O (R03444, EC 4.2.1.114). Catalysed by methanogen homoaconitase large subunit: MTH_1631; methanogen homoaconitase small subunit: MTH_829.
Step 3: (Z)-But-1-ene-1,2,4-tricarboxylate => Homoisocitrate. Homoisocitrate <=> (Z)-But-1-ene-1,2,4-tricarboxylate + H2O (R04371, EC 4.2.1.114). Catalysed by methanogen homoaconitase large subunit: MTH_1631; methanogen homoaconitase small subunit: MTH_829.
- Alternative to steps 2-3: (R)-2-Hydroxybutane-1,2,4-tricarboxylate <=> Homoisocitrate (R09720, EC 4.2.1.114). Catalysed by methanogen homoaconitase large subunit: MTH_1631; methanogen homoaconitase small subunit: MTH_829.
Step 4: Homoisocitrate => 2-Oxoadipate. Homoisocitrate + NAD+ <=> 2-Oxoadipate + CO2 + NADH + H+ (R01934, EC 1.1.1.87). Catalysed by methanogen homoisocitrate dehydrogenase: MTH_184.
Step 5: 2-Oxoadipate + Acetyl-CoA => (R)-(Homo)2-citrate. 2-Oxoadipate + Acetyl-CoA + H2O <=> (R)-(Homo)2-citrate + CoA (R08331, EC 2.3.3.-). Catalysed by methanogen homocitrate synthase: MTH_1630.
Step 6: (R)-(Homo)2-citrate => cis-(Homo)2-aconitate. (R)-(Homo)2-citrate <=> cis-(Homo)2-aconitate + H2O (R10392, EC 4.2.1.114). Catalysed by methanogen homoaconitase large subunit: MTH_1631; methanogen homoaconitase small subunit: MTH_829.
Step 7: cis-(Homo)2-aconitate => (-)-threo-Iso(homo)2-citrate. cis-(Homo)2-aconitate + H2O <=> (-)-threo-Iso(homo)2-citrate (R10393, EC 4.2.1.114). Catalysed by methanogen homoaconitase large subunit: MTH_1631; methanogen homoaconitase small subunit: MTH_829.
- Alternative to steps 6-7: (R)-(Homo)2-citrate <=> (-)-threo-Iso(homo)2-citrate (R10391, EC 4.2.1.114). Catalysed by methanogen homoaconitase large subunit: MTH_1631; methanogen homoaconitase small subunit: MTH_829.
Step 8: (-)-threo-Iso(homo)2-citrate => 2-Oxopimelate. (-)-threo-Iso(homo)2-citrate + NAD+ <=> 2-Oxopimelate + CO2 + NADH + H+ (R08214, EC 1.1.1.-). Catalysed by methanogen homoisocitrate dehydrogenase: MTH_184.
Step 9: 2-Oxopimelate + Acetyl-CoA => (R)-(Homo)3-citrate. 2-Oxopimelate + Acetyl-CoA + H2O <=> (R)-(Homo)3-citrate + CoA (R08332, EC 2.3.3.-). Catalysed by methanogen homocitrate synthase: MTH_1630.
Step 10: (R)-(Homo)3-citrate => cis-(Homo)3-aconitate. (R)-(Homo)3-citrate <=> cis-(Homo)3-aconitate + H2O (R10395, EC 4.2.1.114). Catalysed by methanogen homoaconitase large subunit: MTH_1631; methanogen homoaconitase small subunit: MTH_829.
Step 11: cis-(Homo)3-aconitate => (-)-threo-Iso(homo)3-citrate. cis-(Homo)3-aconitate + H2O <=> (-)-threo-Iso(homo)3-citrate (R10396, EC 4.2.1.114). Catalysed by methanogen homoaconitase large subunit: MTH_1631; methanogen homoaconitase small subunit: MTH_829.
- Alternative to steps 10-11: (R)-(Homo)3-citrate <=> (-)-threo-Iso(homo)3-citrate (R10394, EC 4.2.1.114). Catalysed by methanogen homoaconitase large subunit: MTH_1631; methanogen homoaconitase small subunit: MTH_829.
Step 12: (-)-threo-Iso(homo)3-citrate => 2-Oxosuberate. (-)-threo-Iso(homo)3-citrate + NAD+ <=> 2-Oxosuberate + CO2 + NADH + H+ (R08215, EC 1.1.1.-). Catalysed by methanogen homoisocitrate dehydrogenase: MTH_184.

## De novo pyrimidine biosynthesis, glutamine (+ PRPP) => UMP (module M00051, complete in this genome)
Step 1: L-Glutamine => Carbamoyl phosphate. 2 ATP + L-Glutamine + HCO3- + H2O <=> 2 ADP + Orthophosphate + L-Glutamate + Carbamoyl phosphate (R00575, EC 6.3.5.5). Catalysed by carbamoyl-phosphate synthase large subunit: MTH_996, MTH_997; carbamoyl-phosphate synthase small subunit: MTH_998.
Step 2: Carbamoyl phosphate => N-Carbamoyl-L-aspartate. Carbamoyl phosphate + L-Aspartate <=> Orthophosphate + N-Carbamoyl-L-aspartate (R01397, EC 2.1.3.2). Catalysed by aspartate carbamoyltransferase catalytic subunit: MTH_1413; aspartate carbamoyltransferase regulatory subunit: MTH_850.
Step 3: N-Carbamoyl-L-aspartate => (S)-Dihydroorotate. (S)-Dihydroorotate + H2O <=> N-Carbamoyl-L-aspartate (R01993, EC 3.5.2.3). Catalysed by dihydroorotase: MTH_1127.
Step 4: (S)-Dihydroorotate => Orotate. (S)-Dihydroorotate + NAD+ <=> Orotate + H+ + NADH (R01869, EC 1.3.1.14). Catalysed by dihydroorotate dehydrogenase electron transfer subunit: MTH_1212; dihydroorotate dehydrogenase (NAD+) catalytic subunit: MTH_1213.
Step 5: Orotate + 5-Phospho-alpha-D-ribose 1-diphosphate => Orotidine 5'-phosphate. Orotidine 5'-phosphate + Diphosphate <=> Orotate + 5-Phospho-alpha-D-ribose 1-diphosphate (R01870, EC 2.4.2.10). Catalysed by orotate phosphoribosyltransferase: MTH_1860.
Step 6: Orotidine 5'-phosphate => UMP. Orotidine 5'-phosphate <=> UMP + CO2 (R00965, EC 4.1.1.23). Catalysed by orotidine-5'-phosphate decarboxylase: MTH_129.

## F420 biosynthesis, archaea (module M00378, complete in this genome)
Step 1: 5-Amino-6-(1-D-ribitylamino)uracil => 5-Amino-5-(4-hydroxybenzyl)-6-(D-ribitylimino)-5,6-dihydrouracil. 5-Amino-6-(1-D-ribitylamino)uracil + L-Tyrosine + S-Adenosyl-L-methionine <=> 5-Amino-5-(4-hydroxybenzyl)-6-(D-ribitylimino)-5,6-dihydrouracil + Iminoglycine + L-Methionine + 5'-Deoxyadenosine (R12161, EC 2.5.1.147). Catalysed by 5-amino-6-(D-ribitylamino)uracil---L-tyrosine 4-hydroxyphenyl transferase: MTH_820.
Step 2: 5-Amino-5-(4-hydroxybenzyl)-6-(D-ribitylimino)-5,6-dihydrouracil => 7,8-Didemethyl-8-hydroxy-5-deazariboflavin. 5-Amino-5-(4-hydroxybenzyl)-6-(D-ribitylimino)-5,6-dihydrouracil + S-Adenosyl-L-methionine <=> 7,8-Didemethyl-8-hydroxy-5-deazariboflavin + Ammonia + L-Methionine + 5'-Deoxyadenosine (R12162, EC 4.3.1.32). Catalysed by 7,8-didemethyl-8-hydroxy-5-deazariboflavin synthase: MTH_1198.
Step 3: New starting compound: (2S)-2-Phospholactate => (2S)-Lactyl-2-diphospho-5'-guanosine. (2S)-2-Phospholactate + GTP <=> (2S)-Lactyl-2-diphospho-5'-guanosine + Diphosphate (R09397, EC 2.7.7.68). Catalysed by 2-phospho-L-lactate/phosphoenolpyruvate guanylyltransferase: MTH_613.
Step 4: (2S)-Lactyl-2-diphospho-5'-guanosine + 7,8-Didemethyl-8-hydroxy-5-deazariboflavin => Coenzyme F420-0. 7,8-Didemethyl-8-hydroxy-5-deazariboflavin + (2S)-Lactyl-2-diphospho-5'-guanosine <=> Coenzyme F420-0 + GMP (R09398, EC 2.7.8.28). Catalysed by LPPG:FO 2-phospho-L-lactate transferase: MTH_1018.
Step 5: Coenzyme F420-0 => Coenzyme F420-1. Coenzyme F420-0 + GTP + L-Glutamate <=> Coenzyme F420-1 + GDP + Orthophosphate (R09399, EC 6.3.2.31). Catalysed by coenzyme F420-0:L-glutamate ligase / coenzyme F420-1:gamma-L-glutamate ligase: MTH_1019.
Step 6: Coenzyme F420-1 => Coenzyme F420. Coenzyme F420-1 + GTP + L-Glutamate <=> Coenzyme F420 + GDP + Orthophosphate (R09400, EC 6.3.2.34). Catalysed by coenzyme F420-0:L-glutamate ligase / coenzyme F420-1:gamma-L-glutamate ligase: MTH_1019.

## Pyrimidine ribonucleotide biosynthesis, UMP => UDP/UTP,CDP/CTP (module M00052, complete in this genome)
Step 1: UMP <=> UDP. ATP + UMP <=> ADP + UDP (R00158, EC 2.7.4.22). Catalysed by uridylate kinase: MTH_879.
Step 2: UDP <=> UTP. ATP + UDP <=> ADP + UTP (R00156, EC 2.7.4.6). Catalysed by nucleoside-diphosphate kinase: MTH_258.
Step 3: UTP => CTP. ATP + UTP + Ammonia <=> ADP + Orthophosphate + CTP (R00571, EC 6.3.4.2). Catalysed by CTP synthase: MTH_419. Alternatively: ATP + UTP + L-Glutamine + H2O <=> ADP + Orthophosphate + CTP + L-Glutamate (R00573, EC 6.3.4.2). Catalysed by CTP synthase: MTH_419.
Step 4: CTP <=> CDP. ATP + CDP <=> ADP + CTP (R00570, EC 2.7.4.6). Catalysed by nucleoside-diphosphate kinase: MTH_258.

## Molybdenum cofactor biosynthesis, GTP => molybdenum cofactor (module M00880, complete in this genome)
Step 1: GTP => (8S)-3',8-Cyclo-7,8-dihydroguanosine 5'-triphosphate. GTP + S-Adenosyl-L-methionine + Reduced acceptor <=> (8S)-3',8-Cyclo-7,8-dihydroguanosine 5'-triphosphate + 5'-Deoxyadenosine + L-Methionine + Acceptor (R09394, EC 4.1.99.22). Catalysed by GTP 3',8-cyclase: MTH_1550.
Step 2: (8S)-3',8-Cyclo-7,8-dihydroguanosine 5'-triphosphate => Precursor Z. (8S)-3',8-Cyclo-7,8-dihydroguanosine 5'-triphosphate + H2O <=> Precursor Z + Diphosphate (R11372, EC 4.6.1.17). Catalysed by cyclic pyranopterin monophosphate synthase: MTH_809.
Step 3: Precursor Z => Molybdopterin. Precursor Z + 2 Thiocarboxy-[sulfur-carrier protein] <=> Molybdopterin + 2 Sulfur-carrier protein (R09395, EC 2.8.1.12). Catalysed by molybdopterin synthase catalytic subunit: MTH_149.
Step 4: Molybdopterin => Adenylated molybdopterin. ATP + Molybdopterin <=> Diphosphate + Adenylated molybdopterin (R09726, EC 2.7.7.75). Catalysed by molybdopterin adenylyltransferase: MTH_1861.
Step 5: Adenylated molybdopterin => Molybdoenzyme molybdenum cofactor. Adenylated molybdopterin + Molybdate <=> Molybdoenzyme molybdenum cofactor + AMP + H2O (R09735, EC 2.10.1.1). Catalysed by molybdopterin molybdotransferase: MTH_1003, MTH_1369.

## Thiamine biosynthesis, archaea, AIR (+ NAD+) => TMP/TPP (module M00896, complete in this genome)
Step 1: Glycine + NAD+ => ADP-5-ethyl-4-methylthiazole-2-carboxylate. NAD+ + Glycine + Hydrogen sulfide <=> Nicotinamide + ADP-5-ethyl-4-methylthiazole-2-carboxylate + 3 H2O (R12026, EC 2.4.2.59). Catalysed by sulfide-dependent adenosine diphosphate thiazole synthase: MTH_1620.
Step 2: ADP-5-ethyl-4-methylthiazole-2-carboxylate => 2-(2-Carboxy-4-methylthiazol-5-yl)ethyl phosphate. Reaction R10711. No gene is listed for this step.
Step 3: New starting compound: Aminoimidazole ribotide => 4-Amino-2-methyl-5-(phosphooxymethyl)pyrimidine. Aminoimidazole ribotide + S-Adenosyl-L-methionine <=> 4-Amino-2-methyl-5-(phosphooxymethyl)pyrimidine + 5'-Deoxyadenosine + L-Methionine + Formate + CO (R03472, EC 4.1.99.17). Catalysed by phosphomethylpyrimidine synthase: MTH_1543, MTH_1576.
Step 4: 4-Amino-2-methyl-5-(phosphooxymethyl)pyrimidine => 4-Amino-5-hydroxymethyl-2-methylpyrimidine diphosphate. ATP + 4-Amino-2-methyl-5-(phosphooxymethyl)pyrimidine <=> ADP + 4-Amino-5-hydroxymethyl-2-methylpyrimidine diphosphate (R04509, EC 2.7.4.7). Catalysed by hydroxymethylpyrimidine/phosphomethylpyrimidine kinase: MTH_614.
Step 5: 4-Amino-5-hydroxymethyl-2-methylpyrimidine diphosphate + 2-(2-Carboxy-4-methylthiazol-5-yl)ethyl phosphate => Thiamin monophosphate. 4-Amino-5-hydroxymethyl-2-methylpyrimidine diphosphate + 2-(2-Carboxy-4-methylthiazol-5-yl)ethyl phosphate <=> Thiamin monophosphate + Diphosphate + CO2 (R10712, EC 2.5.1.3). Catalysed by thiamine-phosphate diphosphorylase: MTH_861.
Step 6: Thiamin monophosphate => Thiamin diphosphate. ATP + Thiamin monophosphate <=> ADP + Thiamin diphosphate (R00617, EC 2.7.4.16). Catalysed by thiamine-monophosphate kinase: MTH_1396.

## Coenzyme M biosynthesis (module M00358, complete in this genome)
Step 1: Phosphoenolpyruvate => (2R)-O-Phospho-3-sulfolactate. (2R)-O-Phospho-3-sulfolactate <=> Sulfite + Phosphoenolpyruvate (R07476, EC 4.4.1.19). Catalysed by phosphosulfolactate synthase: MTH_1674.
Step 2: (2R)-O-Phospho-3-sulfolactate => (2R)-3-Sulfolactate. (2R)-O-Phospho-3-sulfolactate + H2O <=> (2R)-3-Sulfolactate + Orthophosphate (R05789, EC 3.1.3.71). Catalysed by 2-phosphosulfolactate phosphatase: MTH_1182.
Step 3: (2R)-3-Sulfolactate => 3-Sulfopyruvate. (2R)-3-Sulfolactate + NAD+ <=> 3-Sulfopyruvate + NADH + H+ (R07136, EC 1.1.1.337). Catalysed by L-2-hydroxycarboxylate dehydrogenase (NAD+): MTH_1205.
Step 4: 3-Sulfopyruvate => Sulfoacetaldehyde. 3-Sulfopyruvate <=> Sulfoacetaldehyde + CO2 (R05774, EC 4.1.1.79). Catalysed by sulfopyruvate decarboxylase subunit alpha: MTH_1206; sulfopyruvate decarboxylase subunit beta: MTH_1207.
Step 5: Sulfoacetaldehyde => Coenzyme M. Reaction R09153. No gene is listed for this step.

## Adenine ribonucleotide biosynthesis, IMP => ADP,ATP (module M00049, complete in this genome)
Step 1: IMP => N6-(1,2-Dicarboxyethyl)-AMP. GTP + IMP + L-Aspartate <=> GDP + Orthophosphate + N6-(1,2-Dicarboxyethyl)-AMP (R01135, EC 6.3.4.4). Catalysed by adenylosuccinate synthase: MTH_615.
Step 2: N6-(1,2-Dicarboxyethyl)-AMP => AMP. N6-(1,2-Dicarboxyethyl)-AMP <=> Fumarate + AMP (R01083, EC 4.3.2.2). Catalysed by adenylosuccinate lyase: MTH_1537.
Step 3: AMP => ADP. ATP + AMP <=> 2 ADP (R00127, EC 2.7.4.3). Catalysed by adenylate kinase: MTH_1663, MTH_27; adenylate kinase: MTH_1619.
Step 4: ADP => ATP. ATP + NDP <=> ADP + Nucleoside triphosphate (R00331, EC 2.7.4.6). Catalysed by nucleoside-diphosphate kinase: MTH_258.

## Cobalamin biosynthesis, aerobic, uroporphyrinogen III => precorrin 2 => cobyrinate a,c-diamide (module M00925, partly present)
Step 1: Uroporphyrinogen III => Precorrin 2. Reaction R03194 (MTH_167), as in step 1 of module M00924.
Step 2: Precorrin 2 => Precorrin 3A. S-Adenosyl-L-methionine + Precorrin 2 <=> S-Adenosyl-L-homocysteine + Precorrin 3A + H+ (R03948, EC 2.1.1.130). Catalysed by precorrin-2/cobalt-factor-2 C20-methyltransferase: MTH_1348.
Step 3: Precorrin 3A => Precorrin 3B. Reaction R05217. No gene is listed for this step.
Step 4: Precorrin 3B => Precorrin 4. S-Adenosyl-L-methionine + Precorrin 3B <=> S-Adenosyl-L-homocysteine + Precorrin 4 (R05180, EC 2.1.1.131). Catalysed by precorrin-3B C17-methyltransferase / cobalt-factor III methyltransferase: MTH_1403.
Step 5: Precorrin 4 => Precorrin 5. S-Adenosyl-L-methionine + Precorrin 4 <=> S-Adenosyl-L-homocysteine + Precorrin 5 (R05181, EC 2.1.1.133). Catalysed by precorrin-4/cobalt-precorrin-4 C11-methyltransferase: MTH_602.
Step 6: Precorrin 5 => Precorrin 6X. Reaction R05219. No gene is listed for this step.
Step 7: Precorrin 6X => Precorrin 6Y. Precorrin 6Y + NADP+ <=> Precorrin 6X + NADPH + H+ (R05150, EC 1.3.1.54). Catalysed by precorrin-6A/cobalt-precorrin-6A reductase: MTH_1002.
Step 8: Precorrin 6Y => Precorrin 8X. Reaction R05149. No gene is listed for this step.
Step 9: Precorrin 8X <=> Hydrogenobyrinate (R05177, EC 5.4.99.61). Catalysed by precorrin-8X/cobalt-precorrin-8 methylmutase: MTH_227.
Step 10: Hydrogenobyrinate => Hydrogenobyrinate a,c diamide. Hydrogenobyrinate + 2 L-Glutamine + 2 ATP + 2 H2O <=> Hydrogenobyrinate a,c diamide + 2 Orthophosphate + 2 L-Glutamate + 2 ADP (R05224, EC 6.3.5.9). Catalysed by cobyrinic acid a,c-diamide synthase: MTH_1460.
Step 11: Hydrogenobyrinate a,c diamide => Cob(II)yrinate a,c diamide. Hydrogenobyrinate a,c diamide + Cobalt ion + ATP + H2O <=> Cob(II)yrinate a,c diamide + Orthophosphate + ADP + H+ (R05227, EC 6.6.1.2). Catalysed by cobaltochelatase CobN: MTH_1363, MTH_317, MTH_318, MTH_455, MTH_456, MTH_514, MTH_673, MTH_714, MTH_928.

## Siroheme biosynthesis, glutamyl-tRNA => siroheme (module M00846, partly present)
Step 1: L-Glutamyl-tRNA(Glu) => (S)-4-Amino-5-oxopentanoate. L-Glutamyl-tRNA(Glu) + NADPH + H+ <=> (S)-4-Amino-5-oxopentanoate + tRNA(Glu) + NADP+ (R04109, EC 1.2.1.70). Catalysed by glutamyl-tRNA reductase: MTH_1012.
Step 2: (S)-4-Amino-5-oxopentanoate => 5-Aminolevulinate. 5-Aminolevulinate <=> (S)-4-Amino-5-oxopentanoate (R02272, EC 5.4.3.8). Catalysed by glutamate-1-semialdehyde 2,1-aminomutase: MTH_228.
Step 3: 5-Aminolevulinate => Porphobilinogen. 2 5-Aminolevulinate <=> Porphobilinogen + 2 H2O (R00036, EC 4.2.1.24). Catalysed by porphobilinogen synthase: MTH_744.
Step 4: Porphobilinogen => Hydroxymethylbilane. 4 Porphobilinogen + H2O <=> Hydroxymethylbilane + 4 Ammonia (R00084, EC 2.5.1.61). Catalysed by hydroxymethylbilane synthase: MTH_874.
Step 5: Hydroxymethylbilane => Uroporphyrinogen III. Hydroxymethylbilane <=> Uroporphyrinogen III + H2O (R03165, EC 4.2.1.75). Catalysed by uroporphyrinogen-III synthase: MTH_166.
Step 6: Uroporphyrinogen III => Precorrin 2. Reaction R03194 (MTH_167), as in step 1 of module M00924.
Step 7: Precorrin 2 => Sirohydrochlorin. Reaction R03947 (MTH_1013), as in step 2 of module M00924.
Step 8: Sirohydrochlorin => Siroheme. Reaction R02864. No gene is listed for this step.

## NAD biosynthesis, aspartate => quinolinate => NAD (module M00115, partly present)
Step 1: L-Aspartate => Iminoaspartate. L-Aspartate + NAD+ <=> Iminoaspartate + NADH + H+ (R07410, EC 1.4.1.21). Catalysed by aspartate dehydrogenase: MTH_973. Alternatively: L-Aspartate + NADP+ <=> Iminoaspartate + NADPH + H+ (R07407, EC 1.4.1.21). Catalysed by aspartate dehydrogenase: MTH_973.
Step 2: Iminoaspartate => Quinolinate. Quinolinate + 2 H2O + Orthophosphate <=> Iminoaspartate + Glycerone phosphate (R04292, EC 2.5.1.72). Catalysed by quinolinate synthase: MTH_1827.
Step 3: Quinolinate => Nicotinate D-ribonucleotide. Nicotinate D-ribonucleotide + Diphosphate + CO2 <=> Quinolinate + 5-Phospho-alpha-D-ribose 1-diphosphate (R03348, EC 2.4.2.19). Catalysed by nicotinate-nucleotide pyrophosphorylase (carboxylating): MTH_1832.
Step 4: Nicotinate D-ribonucleotide => Deamino-NAD+. Reaction R03005. No gene is listed for this step.
Step 5: Deamino-NAD+ => NAD+. ATP + Deamino-NAD+ + Ammonia <=> AMP + Diphosphate + NAD+ (R00189, EC 6.3.1.5). Catalysed by NAD+ synthase: MTH_1510.

## Riboflavin biosynthesis, fungi, GTP => riboflavin/FMN/FAD (module M00911, partly present)
Step 1: GTP => 2,5-Diamino-6-(5-phospho-D-ribosylamino)pyrimidin-4(3H)-one. Reaction R00425. No gene is listed for this step.
Step 2: 2,5-Diamino-6-(5-phospho-D-ribosylamino)pyrimidin-4(3H)-one => 2,5-Diamino-6-(5-phospho-D-ribitylamino)pyrimidin-4(3H)-one. 2,5-Diamino-6-(5-phospho-D-ribosylamino)pyrimidin-4(3H)-one + NADH + H+ <=> 2,5-Diamino-6-(5-phospho-D-ribitylamino)pyrimidin-4(3H)-one + NAD+ (R09375, EC 1.1.1.302). Catalysed by 2,5-diamino-6-(ribosylamino)-4(3H)-pyrimidinone 5'-phosphate reductase: MTH_235. Alternatively: 2,5-Diamino-6-(5-phospho-D-ribosylamino)pyrimidin-4(3H)-one + NADPH + H+ <=> 2,5-Diamino-6-(5-phospho-D-ribitylamino)pyrimidin-4(3H)-one + NADP+ (R09376, EC 1.1.1.302). Catalysed by 2,5-diamino-6-(ribosylamino)-4(3H)-pyrimidinone 5'-phosphate reductase: MTH_235.
Step 3: 2,5-Diamino-6-(5-phospho-D-ribitylamino)pyrimidin-4(3H)-one => 5-Amino-6-(5'-phospho-D-ribitylamino)uracil. Reaction R09377. No gene is listed for this step.
Step 4: 5-Amino-6-(5'-phospho-D-ribitylamino)uracil => 5-Amino-6-(1-D-ribitylamino)uracil. Reaction R07280. No gene is listed for this step.
Step 5: New starting compound: D-Ribulose 5-phosphate => L-3,4-Dihydroxybutan-2-one 4-phosphate. D-Ribulose 5-phosphate <=> L-3,4-Dihydroxybutan-2-one 4-phosphate + Formate (R07281, EC 4.1.99.12). Catalysed by 3,4-dihydroxy 2-butanone 4-phosphate synthase: MTH_1499.
Step 6: 5-Amino-6-(1-D-ribitylamino)uracil + L-3,4-Dihydroxybutan-2-one 4-phosphate => 6,7-Dimethyl-8-(D-ribityl)lumazine. 5-Amino-6-(1-D-ribitylamino)uracil + L-3,4-Dihydroxybutan-2-one 4-phosphate <=> 6,7-Dimethyl-8-(D-ribityl)lumazine + 2 H2O + Orthophosphate (R04457, EC 2.5.1.78). Catalysed by 6,7-dimethyl-8-ribityllumazine synthase: MTH_1390.
Step 7: 6,7-Dimethyl-8-(D-ribityl)lumazine => Riboflavin. 2 6,7-Dimethyl-8-(D-ribityl)lumazine <=> Riboflavin + 5-Amino-6-(1-D-ribitylamino)uracil (R00066, EC 2.5.1.9). Catalysed by riboflavin synthase: MTH_134.
Step 8: Riboflavin => FMN. Reaction R00549. No gene is listed for this step.
Step 9: FMN => FAD. Reaction R00161. No gene is listed for this step.

## Coenzyme A biosynthesis, archaea, 2-oxoisovalerate => 4-phosphopantoate => CoA (module M00914, partly present)
Step 1: 3-Methyl-2-oxobutanoic acid => 2-Dehydropantoate. Reaction R01226. No gene is listed for this step.
Step 2: 2-Dehydropantoate => (R)-Pantoate. Reaction R02472. No gene is listed for this step.
Step 3: (R)-Pantoate => (R)-4-Phosphopantoate. ATP + (R)-Pantoate <=> ADP + (R)-4-Phosphopantoate (R09378, EC 2.7.1.169). Catalysed by pantoate kinase: MTH_577.
Step 4: (R)-4-Phosphopantoate => D-4'-Phosphopantothenate. ATP + (R)-4-Phosphopantoate + beta-Alanine <=> AMP + Diphosphate + D-4'-Phosphopantothenate (R09379, EC 6.3.2.36). Catalysed by 4-phosphopantoate---beta-alanine ligase: MTH_435.
Step 5: D-4'-Phosphopantothenate => (R)-4'-Phosphopantothenoyl-L-cysteine. CTP + D-4'-Phosphopantothenate + L-Cysteine <=> CMP + Diphosphate + (R)-4'-Phosphopantothenoyl-L-cysteine (R04231, EC 6.3.2.5). Catalysed by phosphopantothenoylcysteine decarboxylase / phosphopantothenate---cysteine ligase: MTH_1216.
Step 6: (R)-4'-Phosphopantothenoyl-L-cysteine => Pantetheine 4'-phosphate. (R)-4'-Phosphopantothenoyl-L-cysteine <=> Pantetheine 4'-phosphate + CO2 (R03269, EC 4.1.1.36). Catalysed by phosphopantothenoylcysteine decarboxylase / phosphopantothenate---cysteine ligase: MTH_1216.
Step 7: Pantetheine 4'-phosphate => Dephospho-CoA. ATP + Pantetheine 4'-phosphate <=> Diphosphate + Dephospho-CoA (R03035, EC 2.7.7.3). Catalysed by pantetheine-phosphate adenylyltransferase: MTH_1896.
Step 8: Dephospho-CoA => CoA. GTP + Dephospho-CoA <=> GDP + CoA (R12608, EC 2.7.1.237). Catalysed by GTP-dependent dephospho-CoA kinase: MTH_266.

## Methanofuran biosynthesis (module M00935, partly present)
Step 1: D-Glyceraldehyde 3-phosphate => (5-Formylfuran-3-yl)methyl phosphate. (5-Formylfuran-3-yl)methyl phosphate + Orthophosphate + 2 H2O <=> 2 D-Glyceraldehyde 3-phosphate (R10935, EC 4.2.3.153). Catalysed by (5-formylfuran-3-yl)methyl phosphate synthase: MTH_141.
Step 2: (5-Formylfuran-3-yl)methyl phosphate => [5-(Aminomethyl)furan-3-yl]methyl phosphate. Reaction R11038. No gene is listed for this step.
Step 3: [5-(Aminomethyl)furan-3-yl]methyl phosphate => [5-(Aminomethyl)furan-3-yl]methyl diphosphate. [5-(Aminomethyl)furan-3-yl]methyl phosphate + ATP <=> [5-(Aminomethyl)furan-3-yl]methyl diphosphate + ADP (R11039, EC 2.7.4.31). Catalysed by 5-(aminomethyl)-3-furanmethanol phosphate kinase: MTH_1698.
Step 4: New starting compound: L-Tyrosine => Tyramine. L-Tyrosine <=> Tyramine + CO2 (R00736, EC 4.1.1.25). Catalysed by tyrosine decarboxylase / aspartate 1-decarboxylase: MTH_1116.
Step 5: Tyramine => gamma-Glutamyltyramine. ATP + Tyramine + L-Glutamate <=> ADP + Orthophosphate + gamma-Glutamyltyramine (R10902, EC 6.3.4.24). Catalysed by tyramine---L-glutamate ligase: MTH_835.
Step 6: [5-(Aminomethyl)furan-3-yl]methyl diphosphate + gamma-Glutamyltyramine => (4-{4-[2-(gamma-L-Glutamylamino)ethyl]phenoxymethyl}furan-2-yl)methanamine. [5-(Aminomethyl)furan-3-yl]methyl diphosphate + gamma-Glutamyltyramine <=> (4-{4-[2-(gamma-L-Glutamylamino)ethyl]phenoxymethyl}furan-2-yl)methanamine + Diphosphate (R11040, EC 2.5.1.131). Catalysed by (4-(4-[2-(gamma-L-glutamylamino)ethyl]phenoxymethyl)furan-2-yl)methanamine synthase: MTH_834.

## Coenzyme F430 biosynthesis, sirohydrochlorin => coenzyme F430 (module M00836, partly present)
Step 1: Sirohydrochlorin => Nickel-sirohydrochlorin. Sirohydrochlorin + Nickel(2+) <=> Nickel-sirohydrochlorin + 2 H+ (R11626, EC 4.99.1.11). Catalysed by sirohydrochlorin cobalto/nickelchelatase: MTH_1397.
Step 2: Nickel-sirohydrochlorin => Nickel-sirohydrochlorin a,c-diamide. Reaction R11627. No gene is listed for this step.
Step 3: Nickel-sirohydrochlorin a,c-diamide => 15,17(3)-Seco-F430-17(3)-acid. ATP + Nickel-sirohydrochlorin a,c-diamide + 3 Reduced acceptor + H2O <=> ADP + Orthophosphate + 15,17(3)-Seco-F430-17(3)-acid + 3 Acceptor (R11628, EC 6.3.3.7). Catalysed by Ni-sirohydrochlorin a,c-diamide reductive cyclase subunit CfbC: MTH_643; Ni-sirohydrochlorin a,c-diamide reductive cyclase subunit CfbD: MTH_1522.
Step 4: 15,17(3)-Seco-F430-17(3)-acid => Coenzyme F430. 15,17(3)-Seco-F430-17(3)-acid + ATP <=> Coenzyme F430 + ADP + Orthophosphate (R11629, EC 6.4.1.9). Catalysed by coenzyme F430 synthetase: MTH_873.

## Further reactions
- L-Glutamate => L-Glutamyl-tRNA(Glu). tRNA(Glu) + L-Glutamate + ATP <=> L-Glutamyl-tRNA(Glu) + Diphosphate + AMP (R05578, EC 6.1.1.17). Catalysed by glutamyl-tRNA synthetase: MTH_51.
- Adenylyl-[sulfur-carrier protein] => Thiocarboxy-[sulfur-carrier protein]. [Enzyme]-S-sulfanylcysteine + Adenylyl-[sulfur-carrier protein] + Reduced acceptor <=> AMP + Thiocarboxy-[sulfur-carrier protein] + [Enzyme]-cysteine + Acceptor (R07461, EC 2.8.1.4). Catalysed by tRNA uracil 4-sulfurtransferase: MTH_1685.
- 4-Hydroxy-3-polyprenylbenzoate => 2-Polyprenylphenol. 2-Polyprenylphenol + CO2 <=> 4-Hydroxy-3-polyprenylbenzoate (R04985, EC 4.1.1.98). Catalysed by flavin prenyltransferase: MTH_147.
- Adenosyl cobyrinate a,c diamide => Adenosyl cobyrinate hexaamide. Adenosyl cobyrinate a,c diamide + 4 L-Glutamine + 4 ATP + 4 H2O <=> Adenosyl cobyrinate hexaamide + 4 L-Glutamate + 4 Orthophosphate + 4 ADP (R05225, EC 6.3.5.10). Catalysed by adenosylcobyric acid synthase: MTH_787.
- Adenosyl cobyrinate hexaamide => Adenosyl cobinamide. ATP + Adenosyl cobyrinate hexaamide + (R)-1-Aminopropan-2-ol <=> ADP + Orthophosphate + Adenosyl cobinamide (R07302, EC 6.3.1.10). Catalysed by adenosylcobinamide-phosphate synthase: MTH_1409.
- Adenosyl cobyrinate hexaamide => Adenosyl cobinamide phosphate. Adenosyl cobyrinate hexaamide + D-1-Aminopropan-2-ol O-phosphate + ATP <=> Adenosyl cobinamide phosphate + ADP + Orthophosphate (R06529, EC 6.3.1.10). Catalysed by adenosylcobinamide-phosphate synthase: MTH_1409.
- Adenosine-GDP-cobinamide + alpha-Ribazole => Cobamide coenzyme. Cobamide coenzyme + GMP <=> Adenosine-GDP-cobinamide + alpha-Ribazole (R05223, EC 2.7.8.26). Catalysed by adenosylcobinamide-GDP ribazoletransferase: MTH_1112.
- D-Mannose 1-phosphate => GDP-mannose. GTP + D-Mannose 1-phosphate <=> Diphosphate + GDP-mannose (R00885, EC 2.7.7.13). Catalysed by mannose-1-phosphate guanylyltransferase: MTH_1759.
- D-Glucose 1-phosphate => UDP-glucose. UTP + D-Glucose 1-phosphate <=> Diphosphate + UDP-glucose (R00289, EC 2.7.7.9). Catalysed by UTP--glucose-1-phosphate uridylyltransferase: MTH_634.
- L-Valine <=> 3-Methyl-2-oxobutanoic acid. L-Valine + 2-Oxoglutarate <=> 3-Methyl-2-oxobutanoic acid + L-Glutamate (R01214, EC 2.6.1.42). Catalysed by branched-chain amino acid aminotransferase: MTH_1430.
- L-Aspartate => beta-Alanine. L-Aspartate <=> beta-Alanine + CO2 (R00489, EC 4.1.1.11). Catalysed by tyrosine decarboxylase / aspartate 1-decarboxylase: MTH_1116.
- Tetrahydrofolate => 5,10-Methylenetetrahydrofolate. 5,10-Methylenetetrahydrofolate + Glycine + H2O <=> Tetrahydrofolate + L-Serine (R00945, EC 2.1.2.1). Catalysed by glycine hydroxymethyltransferase: MTH_1380.
- D-Ribose 5-phosphate + D-Glyceraldehyde 3-phosphate + L-Glutamine => Pyridoxal phosphate. D-Ribose 5-phosphate + D-Glyceraldehyde 3-phosphate + L-Glutamine <=> Pyridoxal phosphate + L-Glutamate + 3 H2O + Orthophosphate (R10089, EC 4.3.3.6). Catalysed by pyridoxal 5'-phosphate synthase pdxS subunit: MTH_666; pyridoxal 5'-phosphate synthase pdxT subunit: MTH_190.
- 7,8-Dihydroneopterin 3'-triphosphate => 6-Pyruvoyltetrahydropterin. 7,8-Dihydroneopterin 3'-triphosphate <=> 6-Pyruvoyltetrahydropterin + Triphosphate (R04286, EC 4.2.3.12). Catalysed by 6-pyruvoyltetrahydropterin/6-carboxytetrahydropterin synthase: MTH_1228.
- 4-Methyl-5-(2-phosphooxyethyl)thiazole + 4-Amino-5-hydroxymethyl-2-methylpyrimidine diphosphate => Thiamin monophosphate. 4-Amino-5-hydroxymethyl-2-methylpyrimidine diphosphate + 4-Methyl-5-(2-phosphooxyethyl)thiazole <=> Diphosphate + Thiamin monophosphate (R03223, EC 2.5.1.3). Catalysed by thiamine-phosphate diphosphorylase: MTH_861.
- NAD+ => NADP+. ATP + NAD+ <=> ADP + NADP+ (R00104, EC 2.7.1.23). Catalysed by NAD+ kinase: MTH_872.
- 6-Hydroxymethyl-7,8-dihydropterin diphosphate => N-[(7,8-Dihydropterin-6-yl)methyl]-4-(beta-D-ribofuranosyl)aniline 5'-phosphate. 6-Hydroxymethyl-7,8-dihydropterin diphosphate + 4-(beta-D-Ribofuranosyl)aniline 5'-phosphate <=> N-[(7,8-Dihydropterin-6-yl)methyl]-4-(beta-D-ribofuranosyl)aniline 5'-phosphate + Diphosphate (R10339, EC 2.5.1.105). Catalysed by 7,8-dihydropterin-6-yl-methyl-4-(beta-D-ribofuranosyl)aminobenzene 5'-phosphate synthase: MTH_1101.
- 4-Amino-5-hydroxymethyl-2-methylpyrimidine => 4-Amino-2-methyl-5-(phosphooxymethyl)pyrimidine. ATP + 4-Amino-5-hydroxymethyl-2-methylpyrimidine <=> ADP + 4-Amino-2-methyl-5-(phosphooxymethyl)pyrimidine (R03471, EC 2.7.1.49). Catalysed by hydroxymethylpyrimidine/phosphomethylpyrimidine kinase: MTH_614.
- Enzyme N6-(dihydrolipoyl)lysine <=> Enzyme N6-(lipoyl)lysine. Enzyme N6-(dihydrolipoyl)lysine + NAD+ <=> Enzyme N6-(lipoyl)lysine + NADH + H+ (R07618, EC 1.8.1.4). Catalysed by dihydrolipoyl dehydrogenase: MTH_1648.
- L-Methionine => S-Adenosyl-L-methionine. Orthophosphate + Diphosphate + S-Adenosyl-L-methionine <=> ATP + L-Methionine + H2O (R00177, EC 2.5.1.6). Catalysed by S-adenosylmethionine synthetase: MTH_1376.
- 7,8-Dihydromethanopterin => 5,6,7,8-Tetrahydromethanopterin. 5,6,7,8-Tetrahydromethanopterin + Acceptor <=> 7,8-Dihydromethanopterin + Reduced acceptor (R10802, EC 1.5.99.15). Catalysed by dihydromethanopterin reductase (acceptor): MTH_1379.

## Modules complete in this genome
- Coenzyme M biosynthesis (M00358)
- Adenine ribonucleotide biosynthesis, IMP => ADP,ATP (M00049)
- De novo pyrimidine biosynthesis, glutamine (+ PRPP) => UMP (M00051)
- Pyrimidine ribonucleotide biosynthesis, UMP => UDP/UTP,CDP/CTP (M00052)
- F420 biosynthesis, archaea (M00378)
- 2-Oxocarboxylic acid chain extension, 2-oxoglutarate => 2-oxoadipate => 2-oxopimelate => 2-oxosuberate (M00608)
- Molybdenum cofactor biosynthesis, GTP => molybdenum cofactor (M00880)
- Pyridoxal phosphate biosynthesis, R5P + glyceraldehyde-3P + glutamine => pyridoxal-P (M00916)
- Thiamine biosynthesis, archaea, AIR (+ NAD+) => TMP/TPP (M00896)
- Cobalamin biosynthesis, anaerobic, uroporphyrinogen III => sirohydrochlorin => cobyrinate a,c-diamide (M00924)
